A KEGG organism pathway
Organism: Burkholderia pseudomallei 1710b (Prokaryotes > Bacteria > Betaproteobacteria > Burkholderia)
Derived from the reference map by orthology, which does not show that the pathway is active here.

Reaction sequence 1
1) Nitrate => Nitrite. Nitrite + Acceptor + H2O <=> Nitrate + Reduced acceptor (R00798, EC 1.7.99.-). Catalysed by nitrate reductase / nitrite oxidoreductase, alpha subunit: BURPS1710b_2757, BURPS1710b_A0122; nitrate reductase / nitrite oxidoreductase, beta subunit: narH (BURPS1710b_2758), narH (BURPS1710b_A0121); assimilatory nitrate reductase catalytic subunit: narA (BURPS1710b_0739); nitrate reductase gamma subunit: narI (BURPS1710b_2761), narI (BURPS1710b_A0119). Alternatively: Nitrate + Hydroquinone <=> Nitrite + Quinone + H2O (R09497, EC 1.7.5.1). Catalysed by nitrate reductase / nitrite oxidoreductase, alpha subunit: BURPS1710b_2757, BURPS1710b_A0122; nitrate reductase / nitrite oxidoreductase, beta subunit: narH; nitrate reductase gamma subunit: narI.
2) Nitrite => Ammonia. Ammonia + 3 NAD+ + 2 H2O <=> Nitrite + 3 NADH + 3 H+ (R00787, EC 1.7.1.15, 1.7.1.4). Catalysed by nitrite reductase (NADH) large subunit: nirB (BURPS1710b_A0243); nitrite reductase (NADH) small subunit: nirD (BURPS1710b_A0242); nitrite reductase [NAD(P)H] small subunit: nirD-1 (BURPS1710b_0740); nitrite reductase [NAD(P)H] large subunit: nirB (BURPS1710b_0741).

Reaction sequence 2
1) Nitrate => Nitrite. Reaction R00798 (BURPS1710b_2757, BURPS1710b_A0122, narH, narA, narI), as in step 1 of reaction sequence 1.
2) Nitrite => Nitric oxide. Nitric oxide + H2O + Ferricytochrome c <=> Nitrite + Ferrocytochrome c + H+ (R00783, EC 1.7.2.1). Catalysed by nitrite reductase (NO-forming): aniA (BURPS1710b_A0477), BURPS1710b_A0520. Alternatively: Nitric oxide + H2O + Oxidized azurin <=> Nitrite + Reduced azurin + H+ (R00785, EC 1.7.2.1). Catalysed by nitrite reductase (NO-forming): aniA, BURPS1710b_A0520.
3) Nitric oxide => Nitrous oxide. 2 Nitric oxide + 2 Ferrocytochrome c + 2 H+ <=> Nitrous oxide + 2 Ferricytochrome c + H2O (R00294, EC 1.7.2.5). Catalysed by nitric oxide reductase subunit B: norB (BURPS1710b_2802), norB (BURPS1710b_A0474), norB (BURPS1710b_A0476).
4) Nitrous oxide => Nitrogen. Nitrogen + 2 Ferricytochrome c + H2O <=> Nitrous oxide + 2 Ferrocytochrome c + 2 H+ (R02804, EC 1.7.2.4). Catalysed by nitrous-oxide reductase: nosZ (BURPS1710b_2255).

Name of this pathway: Nitrogen cycle - Burkholderia pseudomallei 1710b
KEGG pathway bpm01310
Class: Pathway map

This map is essentially the same as map00910 Nitrogen metabolism, but an emphasis here is how chemical compounds are transformed as a biogeochemical cycle and how different microorganisms are involved in specific transformation processes represented by KEGG module M numbers. They include: nitrogen fixation of converting atmospheric nitrogen to ammonia by diazotrophs, such as Rhizobium and Klebsiella, nitrification or oxidation of ammonia to nitrite and nitrate by denitrifying bacteria, such as Nitrosospira, denitrification or reduction of nitrate ultimately to molecular nitrogen by denitrifying bacteria, such as Pseudomonas, dissimilatory nitrate reduction from nitrate to ammonia by many bacteria including Enterobacteria, and annamox or anaerobic ammonium oxidation for conversion of nitrite and ammonium ion directly to molecular nitrogen by certain Planctomycetota. In the nitrogen cycle, eukaryotes are involved only in the energy-consuming assimilatory nitrate reduction. More details of organism groups responsible for each transformation step can be viewed from Taxonomy mapping.

Modules complete in this genome
  Assimilatory nitrate reduction, nitrate => ammonia (M00531)
  Dissimilatory nitrate reduction, nitrate => ammonia (M00530)
